Pathway: Cationic antimicrobial peptide (CAMP) resistance - Alicycliphilus denitrificans K601
KEGG pathway adk01503
Organism: Alicycliphilus denitrificans K601 (Prokaryotes > Bacteria > Betaproteobacteria > Alicycliphilus)
Projected from a reference pathway through KEGG orthologs, so not all of it need apply to this organism.
Only part of this genome's gene assignments is listed here.
Class: Human Diseases > Drug resistance: antimicrobial

Interactions and regulation (reference wiring, genes placed by orthology):
Alide2_3458 [lpxA] activates KDO2-lipid A.

Genes:
Alide2_3458: Acyl-(acyl-carrier-protein)--UDP-N-acetylglucosamine O-acyltransferase [K00677; EC 2.3.1.129]
Alide2_4037: cell wall hydrolase/autolysin [K01448; EC 3.5.1.28]
Alide2_4437: DSBA oxidoreductase [K03673; EC 1.8.4.15]
Alide2_2511: sulfatase [K03760; EC 2.7.8.43]
Alide2_2307: Peptidylprolyl isomerase [K03767; EC 5.2.1.8]
Alide2_1270: protease Do [K04771; EC 3.4.21.107]
Alide2_3697: PDZ/DHR/GLGF domain protein [K04771; EC 3.4.21.107]
Alide2_3898: protease Do [K04771; EC 3.4.21.107]
Alide2_0399: transporter, hydrophobe/amphiphile efflux-1 (HAE1) family [K18138]
